One subsystem of O_786 (SysBioChalmers/EnzymeConstrained_humanModels), a genome-scale metabolic model of Homo sapiens: 29 reactions and 1 gene.

1. HMR_2227, EC 2.3.1.85
   [ACP] + propanoyl-CoA → CoA + propanoyl-[ACP]  (cytosol)
   Genes: FASN

2. HMR_2228, EC 2.3.1.85
   H+ + malonyl-[ACP] + propanoyl-[ACP] → [ACP] + 3-oxopentanoyl-[ACP] + CO2  (cytosol)
   Genes: FASN

3. HMR_2229, EC 2.3.1.85
   3-oxopentanoyl-[ACP] + H+ + NADPH → 3-hydroxypentanoyl-[ACP] + NADP+  (cytosol)
   Genes: FASN

4. HMR_2230, EC 2.3.1.85
   3-hydroxypentanoyl-[ACP] → (2E)-pentenoyl-[ACP] + H2O  (cytosol)
   Genes: FASN

5. HMR_2231, EC 2.3.1.85
   (2E)-pentenoyl-[ACP] + H+ + NADPH → NADP+ + pentanoyl-[ACP]  (cytosol)
   Genes: FASN

6. HMR_2232, EC 2.3.1.85
   H+ + malonyl-[ACP] + pentanoyl-[ACP] → [ACP] + 3-oxoheptanoyl-[ACP] + CO2  (cytosol)
   Genes: FASN

7. HMR_2233, EC 2.3.1.85
   3-oxoheptanoyl-[ACP] + H+ + NADPH → 3-hydroxyheptanoyl-[ACP] + NADP+  (cytosol)
   Genes: FASN

8. HMR_2234, EC 2.3.1.85
   3-hydroxyheptanoyl-[ACP] → (2E)-heptenoyl-[ACP] + H2O  (cytosol)
   Genes: FASN

9. HMR_2235, EC 2.3.1.85
   (2E)-heptenoyl-[ACP] + H+ + NADPH → heptanoyl-[ACP] + NADP+  (cytosol)
   Genes: FASN

10. HMR_2236, EC 2.3.1.85
   H+ + heptanoyl-[ACP] + malonyl-[ACP] → [ACP] + 3-oxononanoyl-[ACP] + CO2  (cytosol)
   Genes: FASN

11. HMR_2237, EC 2.3.1.85
   3-oxononanoyl-[ACP] + H+ + NADPH → 3-hydroxynonanoyl-[ACP] + NADP+  (cytosol)
   Genes: FASN

12. HMR_2238, EC 2.3.1.85
   3-hydroxynonanoyl-[ACP] → (2E)-nonenoyl-[ACP] + H2O  (cytosol)
   Genes: FASN

13. HMR_2239, EC 2.3.1.85
   (2E)-nonenoyl-[ACP] + H+ + NADPH → NADP+ + nonanoyl-[ACP]  (cytosol)
   Genes: FASN

14. HMR_2240, EC 2.3.1.85
   H+ + malonyl-[ACP] + nonanoyl-[ACP] → [ACP] + 3-oxoundecanoyl-[ACP] + CO2  (cytosol)
   Genes: FASN

15. HMR_2241, EC 2.3.1.85
   3-oxoundecanoyl-[ACP] + H+ + NADPH → 3-hydroxyundecanoyl-[ACP] + NADP+  (cytosol)
   Genes: FASN

16. HMR_2242, EC 2.3.1.85
   3-hydroxyundecanoyl-[ACP] → (2E)-undecenoyl-[ACP] + H2O  (cytosol)
   Genes: FASN

17. HMR_2243, EC 2.3.1.85
   (2E)-undecenoyl-[ACP] + H+ + NADPH → NADP+ + undecanoyl-[ACP]  (cytosol)
   Genes: FASN

18. HMR_2244, EC 2.3.1.85
   H+ + malonyl-[ACP] + undecanoyl-[ACP] → [ACP] + 3-oxotridecanoyl-[ACP] + CO2  (cytosol)
   Genes: FASN

19. HMR_2245, EC 2.3.1.85
   3-oxotridecanoyl-[ACP] + H+ + NADPH → 3-hydroxytridecanoyl-[ACP] + NADP+  (cytosol)
   Genes: FASN

20. HMR_2246, EC 2.3.1.85
   3-hydroxytridecanoyl-[ACP] → (2E)-tridecenoyl-[ACP] + H2O  (cytosol)
   Genes: FASN

21. HMR_2247, EC 2.3.1.85
   (2E)-tridecenoyl-[ACP] + H+ + NADPH → NADP+ + tridecanoyl-[ACP]  (cytosol)
   Genes: FASN

22. HMR_2249, EC 2.3.1.85
   H+ + malonyl-[ACP] + tridecanoyl-[ACP] → [ACP] + 3-oxopentadecanoyl-[ACP] + CO2  (cytosol)
   Genes: FASN

23. HMR_2250, EC 2.3.1.85
   3-oxopentadecanoyl-[ACP] + H+ + NADPH → 3-hydroxypentadecanoyl-[ACP] + NADP+  (cytosol)
   Genes: FASN

24. HMR_2251, EC 2.3.1.85
   3-hydroxypentadecanoyl-[ACP] → (2E)-pentadecenoyl-[ACP] + H2O  (cytosol)
   Genes: FASN

25. HMR_2252, EC 2.3.1.85
   (2E)-pentadecenoyl-[ACP] + H+ + NADPH → NADP+ + pentadecanoyl-[ACP]  (cytosol)
   Genes: FASN

26. HMR_2254, EC 2.3.1.85
   H+ + malonyl-[ACP] + pentadecanoyl-[ACP] → [ACP] + 3-oxoheptadecanoyl-[ACP] + CO2  (cytosol)
   Genes: FASN

27. HMR_2255, EC 2.3.1.85
   3-oxoheptadecanoyl-[ACP] + H+ + NADPH → 3-hydroxyheptadecanoyl-[ACP] + NADP+  (cytosol)
   Genes: FASN

28. HMR_2256, EC 2.3.1.85
   3-hydroxyheptadecanoyl-[ACP] → (2E)-heptadecenoyl-[ACP] + H2O  (cytosol)
   Genes: FASN

29. HMR_2257, EC 2.3.1.85
   (2E)-heptadecenoyl-[ACP] + H+ + NADPH → heptadecanoyl-[ACP] + NADP+  (cytosol)
   Genes: FASN

Subsystem: Fatty acid biosynthesis (odd-chain)